# Cardiolipin Biosynthesis CL(20:4(5Z,8Z,11Z,14Z)/20:2(11Z,14Z)/22:5(4Z,7Z,10Z,13Z,16Z)/22:5(7Z,10Z,13Z,16Z,19Z)) (SMP0330116)

Organism: Mus musculus
Category: Metabolite Pathway / Metabolic

## Description
Cardiolipin (CL) is an important component of the inner mitochondrial membrane where it constitutes about 20% of the total lipid composition. It is essential for the optimal function of numerous enzymes that are involved in mitochondrial energy metabolism (Wikipedia). Cardiolipin biosynthesis occurs mainly in the mitochondria, but there also exists an alternative synthesis route for CDP-diacylglycerol that takes place in the endoplasmic reticulum. This second route may supplement this pathway. All membrane-localized enzymes are coloured dark green in the image. First, dihydroxyacetone phosphate (or glycerone phosphate) from glycolysis is used by the cytosolic enzyme glycerol-3-phosphate dehydrogenase [NAD(+)] to synthesize sn-glycerol 3-phosphate. Second, the mitochondrial outer membrane enzyme glycerol-3-phosphate acyltransferase esterifies an acyl-group to the sn-1 position of sn-glycerol 3-phosphate to form 1-acyl-sn-glycerol 3-phosphate (lysophosphatidic acid or LPA). Third, the enzyme 1-acyl-sn-glycerol-3-phosphate acyltransferase converts LPA into phosphatidic acid (PA or 1,2-diacyl-sn-glycerol 3-phosphate) by esterifying an acyl-group to the sn-2 position of the glycerol backbone. PA is then transferred to the inner mitochondrial membrane to continue cardiolipin synthesis. Fourth, magnesium-dependent phosphatidate cytidylyltransferase catalyzes the conversion of PA into CDP-diacylglycerol. Fifth, CDP-diacylglycerol--glycerol-3-phosphate 3-phosphatidyltransferase synthesizes phosphatidylglycerophosphate (PGP). Sixth, phosphatidylglycerophosphatase and protein-tyrosine phosphatase dephosphorylates PGP to form phosphatidylglycerol (PG). Last, cardiolipin synthase catalyzes the synthesis of cardiolipin by transferring a phosphatidyl group from a second CDP-diacylglycerol to PG. It requires a divalent metal cation cofactor.

## Reactions among these elements
1. Dihydroxyacetone phosphate + NADH => Glycerol 3-phosphate + NAD; enzyme: Glycerol-3-phosphate dehydrogenase [NAD(+)], cytoplasmic (Gpd1)
2. Arachidonyl-CoA + Glycerol 3-phosphate => Coenzyme A + LysoPA(20:4(5Z,8Z,11Z,14Z)/0:0); enzyme: Glycerol-3-phosphate acyltransferase (Gpam)
3. LysoPA(20:4(5Z,8Z,11Z,14Z)/0:0) + Eicosadienoyl-CoA => PA(20:4(5Z,8Z,11Z,14Z)/20:2(11Z,14Z)) + Coenzyme A; enzyme: 1-Acyl-sn-glycerol-3-phosphate acyltransferase epsilon (Agpat5)
4. Cytidine triphosphate + PA(20:4(5Z,8Z,11Z,14Z)/20:2(11Z,14Z)) => Pyrophosphate + CDP-DG(20:4(5Z,8Z,11Z,14Z)/20:2(11Z,14Z)); enzyme: Phosphatidate cytidylyltransferase 2 (Cds2)
5. CDP-DG(20:4(5Z,8Z,11Z,14Z)/20:2(11Z,14Z)) + Glycerol 3-phosphate => PGP(20:4(5Z,8Z,11Z,14Z)/20:2(11Z,14Z)) + Cytidine monophosphate; enzyme: CDP-diacylglycerol--glycerol-3-phosphate 3-phosphatidyltransferase, mitochondrial (Pgs1)

## Proteins
Glycerol-3-phosphate dehydrogenase [NAD(+)], cytoplasmic (Gpd1, P13707); Glycerol-3-phosphate dehydrogenase [NAD(+)], cytoplasmic (Gpd1, Q5DTS5); 1-Acyl-sn-glycerol-3-phosphate acyltransferase epsilon (Agpat5, Q9D1E8); 1-acyl-sn-glycerol-3-phosphate acyltransferase epsilon (Agpat5, Q8CGN6); Phosphatidate cytidylyltransferase 2 (Cds2, Q99L43); Phosphatidate cytidylyltransferase 2 (Cds2, Q6NSU1); CDP-diacylglycerol--glycerol-3-phosphate 3-phosphatidyltransferase, mitochondrial (Pgs1, Q8BHF7); CDP-diacylglycerol--glycerol-3-phosphate 3-phosphatidyltransferase, mitochondrial (Pgs1, Q8R4R7); Phosphatidylglycerophosphatase and protein-tyrosine phosphatase 1 (Ptpmt1, Q66GT5); Phosphatidylglycerophosphatase and protein-tyrosine phosphatase 1 (Ptpmt1, Q9D622); Glycerol-3-phosphate acyltransferase; Cardiolipin synthase

## Genes in the diagram
Gpam, Crls1

## Metabolites
Arachidonyl-CoA; CDP-DG(20:4(5Z,8Z,11Z,14Z)/20:2(11Z,14Z)); CDP-DG(22:5(4Z,7Z,10Z,13Z,16Z)/22:5(7Z,10Z,13Z,16Z,19Z)); Coenzyme A; Cytidine monophosphate; Cytidine triphosphate; Dihydroxyacetone phosphate; Eicosadienoyl-CoA; Glycerol 3-phosphate; Hydrogen Ion; LysoPA(20:4(5Z,8Z,11Z,14Z)/0:0); NAD; NADH; PA(20:4(5Z,8Z,11Z,14Z)/20:2(11Z,14Z)); PG(16:0/16:0); PGP(20:4(5Z,8Z,11Z,14Z)/20:2(11Z,14Z)); Phosphate; Pyrophosphate; Water

## References
PMID 3027100, PMID 3755721, PMID 3015943, PMID 1721057, PMID 16682971, PMID 16141072